One subsystem of Path2Models BMID000000141316, a genome-scale metabolic model of Vibrio vulnificus (strain YJ016): 2 reactions and 4 genes.
The model assigns no subsystems; reactions are grouped by the KEGG pathway of their KEGG reaction, so a group may be only a fragment of its pathway. Arrows are two-way because the pipeline did not curate directions.

1. 1-hydroxymethylnaphthalene:NAD+ oxidoreductase, EC 1.1.1.1
   H(+) + NADH(2-) + 1-naphthaldehyde <=> (1-naphthyl)methanol + NAD(+)  (intracellular)
   Genes: VV0841 or VV1175 or VV2175 or VVA0527
   KEGG R06917

2. (2-naphthyl)methanol:NAD+ oxidoreductase, EC 1.1.1.1, 1.1.1.90
   H(+) + NADH(2-) + 2-naphthaldehyde <=> (2-naphthyl)methanol + NAD(+)  (intracellular)
   Genes: VV0841 or VV1175 or VV2175 or VVA0527
   KEGG R06927

Genes: VV0841, VV1175, VV2175, VVA0527

Subsystem: Naphthalene degradation